Fructose and mannose metabolism in Lactiplantibacillus plantarum
Subsystem of Lactobacillus plantarum strain Nizo2802 (Tjmoutinho/Lactobacillus), a genome-scale metabolic model of Lactiplantibacillus plantarum. It holds 7 reactions and 8 genes.
The model file names no subsystems; reactions are grouped by the subsystem or pathway that their identifiers have in BiGG, VMH, KEGG or MetaCyc, so a group may be only a fragment of its pathway.

1. D-sorbitol-6-phosphate:NAD 2-oxidoreductase (rxn03886_c), EC 1.1.1.140
   NAD + Sorbitol 6-phosphate ⇌ NADH + H+ + D-fructose-6-phosphate  (cytosol)
   Genes: 1590_._214_._peg_._1793 or 1590_._214_._peg_._1793

2. ATP:6-deoxy-L-galactose 1-phosphotransferase (rxn02262_c), EC 2.7.1.52
   ATP + L-Fucose ⇌ ADP + H+ + L-Fucose 1-phosphate  (cytosol)
   Genes: 1590_._214_._peg_._1021

3. ATP:D-fructose 1-phosphotransferase (rxn00627_c), EC 2.7.1.3
   ATP + D-Fructose ⇌ ADP + H+ + D-fructose-1-phosphate  (cytosol)
   Genes: 1590_._214_._peg_._60

4. ATP:D-fructose-1-phosphate 6-phosphotransferase (rxn01492_c), EC 2.7.1.56
   ATP + D-fructose-1-phosphate ⇌ ADP + H+ + D-fructose-1,6-bisphosphate  (cytosol)
   Genes: 1590_._214_._peg_._1021 or 1590_._214_._peg_._2030

5. D-Fructose 1-phosphate D-glyceraldehyde-3-phosphate-lyase (rxn01870_c), EC 4.1.2.13
   D-fructose-1-phosphate ⇌ Glycerone-phosphate + D-Glyceraldehyde  (cytosol)
   Genes: 1590_._214_._peg_._685

6. L-Rhamnulose-1-phosphate lactaldehyde-lyase (rxn01621_c), EC 4.1.2.19
   L-Rhamnulose 1-phosphate ⇌ Glycerone-phosphate + L-Lactaldehyde  (cytosol)
   Genes: 1590_._214_._peg_._2672 or 1590_._214_._peg_._3283

7. ATP:D-glyceraldehyde 3-phosphotransferase (rxn00780_c), EC 2.7.1.28
   ATP + D-Glyceraldehyde ⇌ ADP + H+ + Glyceraldehyde3-phosphate  (cytosol)
   Genes: 1590_._214_._peg_._488